Degradation of flavonoids - Enterobacter sp. SGAir0187
KEGG pathway lni00946
Organism: Enterobacter sp. SGAir0187 (Prokaryotes > Bacteria > Enterobacteria > Enterobacter)
Derived from the reference map by orthology, which does not show that the pathway is active here.
Class: Metabolism > Biosynthesis of other secondary metabolites

[Reactions]
* Daidzin => Daidzein. Daidzin + H2O <=> Daidzein + beta-D-Glucose (R13051, EC 3.2.1.21). Catalysed by beta-glucosidase: bglX (CWR52_20085).
* Genistin => Genistein. Genistin + H2O <=> Genistein + beta-D-Glucose (R13052, EC 3.2.1.21). Catalysed by beta-glucosidase: bglX.
* Isoquercitrin => Quercetin. Isoquercitrin + H2O <=> Quercetin + beta-D-Glucose (R13065, EC 3.2.1.21). Catalysed by beta-glucosidase: bglX.
* Naringenin 7-O-beta-D-glucoside => Naringenin. Naringenin 7-O-beta-D-glucoside + H2O <=> Naringenin + beta-D-Glucose (R13081, EC 3.2.1.21). Catalysed by beta-glucosidase: bglX.
